One subsystem of AGORA2 Escherichia coli KTE74, a genome-scale metabolic model of Escherichia coli KTE74, version 2.01: 205 reactions and 74 genes (part 2 of 2).

- H+ + Phosphatidylserine (14-methyl-hexadecanoyl, anteiso-C17) → CO2 + Phosphatidylethanolamine (14-methyl-hexadecanoyl, anteiso-C17) in the cytosol. anteisoheptadecanoyl-phosphatidylserine decarboxylase (EC 4.1.1.65), encoded by WP_001572265.1 or A1UK_RS00950. MetaNetX MNXR28690.
- Glycerol 3-phosphate + H+ + fa1coa,Iso-C14:0 CoA Isotetradecanoyl-CoA → 1-isotetradecanoyl-sn-glycerol 3-phosphate (12-methyl-tridecanoyl, iso-C14) + CoA in the cytosol. isotetradecanoyl-glycerol-3-phosphate O-acyltransferase (EC 2.3.1.15), encoded by (A1UK_RS01815 or WP_001272796.1) or (A1UK_RS17240 and A1UK_RS06970). MetaNetX MNXR28664.
- 1-isotetradecanoyl-sn-glycerol 3-phosphate (12-methyl-tridecanoyl, iso-C14) + fa1coa,Iso-C14:0 CoA Isotetradecanoyl-CoA → CoA + H+ + 1,2-diisotetradecanoyl-sn-glycerol 3-phosphate (12-methyl-tridecanoyl, iso-C14) in the cytosol. isotetradecanoyl-1-acylglycerol-3-phosphate O-acyltransferase (EC 2.3.1.51), encoded by WP_000965712.1 or A1UK_RS07175. MetaNetX MNXR28673.
- CTP + H+ + 1,2-diisotetradecanoyl-sn-glycerol 3-phosphate (12-methyl-tridecanoyl, iso-C14) → CDP-1,2-diisotetradecanoylglycerol (12-methyl-tridecanoyl, iso-C14) + Diphosphate in the cytosol. isotetradecanoyl-phosphatidate cytidylyltransferase (EC 2.7.7.41), encoded by A1UK_RS22050 or A1UK_RS15640. MetaNetX MNXR80503.
- CDP-1,2-diisotetradecanoylglycerol (12-methyl-tridecanoyl, iso-C14) + Glycerol 3-phosphate → CMP + H+ + Phosphatidylglycerophosphate (12-methyltridecanoyl, iso-C14) in the cytosol. isotetradecanoyl-CDPdiacylglycerolsn-glycerol-3-phosphate 3-phosphatidyltransferase (EC 2.7.8.5), encoded by A1UK_RS15645 or A1UK_RS13060 or WP_001160187.1. MetaNetX MNXR28718.
- H2O + Phosphatidylglycerophosphate (12-methyltridecanoyl, iso-C14) → Phosphatidylglycerol (12-methyltridecanoyl, iso-C14) + phosphate in the cytosol. isotetradecanoyl-Phosphatidylglycerophosphate phosphohydrolase (EC 3.1.3.27), encoded by (WP_000154044.1 or A1UK_RS20895) or (WP_001256530.1 or A1UK_RS16085). MetaNetX MNXR28724.
- CDP-1,2-diisotetradecanoylglycerol (12-methyl-tridecanoyl, iso-C14) + L-serine → CMP + H+ + Phosphatidylserine (12-methyl-tridecanoyl, iso-C14) in the cytosol. isotetradecanoyl-CDPdiacylglycerol-serine O-phosphatidyltransferase (EC 2.7.8.8), encoded by A1UK_RS09660. MetaNetX MNXR28685.
- H+ + Phosphatidylserine (12-methyl-tridecanoyl, iso-C14) → CO2 + Phosphatidylethanolamine (12-methyl-tridecanoyl, iso-C14) in the cytosol. isotetradecanoyl-phosphatidylserine decarboxylase (EC 4.1.1.65), encoded by WP_001572265.1 or A1UK_RS00950. MetaNetX MNXR28691.
- Glycerol 3-phosphate + H+ + fa3coa,Iso-C15:0 CoA Isopentadecanoyl-CoA → 1-isopentadecanoyl-sn-glycerol 3-phosphate (13-methyl-tetradecanoyl, iso-C15) + CoA in the cytosol. isopentadecanoyl-glycerol-3-phosphate O-acyltransferase (EC 2.3.1.15), encoded by (WP_001272796.1 or A1UK_RS01815) or (A1UK_RS17240 and A1UK_RS06970). MetaNetX MNXR28665.
- 1-isopentadecanoyl-sn-glycerol 3-phosphate (13-methyl-tetradecanoyl, iso-C15) + fa3coa,Iso-C15:0 CoA Isopentadecanoyl-CoA → CoA + H+ + 1,2-diisopentadecanoyl-sn-glycerol 3-phosphate (13-methyl-tetradecanoyl, iso-C15) in the cytosol. isopentadecanoyl-1-acylglycerol-3-phosphate O-acyltransferase (EC 2.3.1.51), encoded by WP_000965712.1 or A1UK_RS07175. MetaNetX MNXR28674.
- CTP + H+ + 1,2-diisopentadecanoyl-sn-glycerol 3-phosphate (13-methyl-tetradecanoyl, iso-C15) → CDP-1,2-diisopentadecanoylglycerol (13-methyl-tetradecanoyl, iso-C15) + Diphosphate in the cytosol. isopentadecanoyl-phosphatidate cytidylyltransferase (EC 2.7.7.41), encoded by A1UK_RS22050 or A1UK_RS15640. MetaNetX MNXR80504.
- CDP-1,2-diisopentadecanoylglycerol (13-methyl-tetradecanoyl, iso-C15) + Glycerol 3-phosphate → CMP + H+ + Phosphatidylglycerophosphate (13-methyltetradecanoyl, iso-C15) in the cytosol. isopentadecanoyl-CDPdiacylglycerolsn-glycerol-3-phosphate 3-phosphatidyltransferase (EC 2.7.8.5), encoded by A1UK_RS13060 or A1UK_RS15645 or WP_001160187.1. MetaNetX MNXR28719.
- H2O + Phosphatidylglycerophosphate (13-methyltetradecanoyl, iso-C15) → Phosphatidylglycerol (13-methyltetradecanoyl, iso-C15) + phosphate in the cytosol. isopentadecanoyl-Phosphatidylglycerophosphate phosphohydrolase (EC 3.1.3.27), encoded by (A1UK_RS20895 or WP_000154044.1) or (A1UK_RS16085 or WP_001256530.1). MetaNetX MNXR28725.
- CDP-1,2-diisopentadecanoylglycerol (13-methyl-tetradecanoyl, iso-C15) + L-serine → CMP + H+ + Phosphatidylserine (13-methyl-tetradecanoyl, iso-C15) in the cytosol. isopentadecanoyl-CDPdiacylglycerol-serine O-phosphatidyltransferase (EC 2.7.8.8), encoded by A1UK_RS09660. MetaNetX MNXR28686.
- H+ + Phosphatidylserine (13-methyl-tetradecanoyl, iso-C15) → CO2 + Phosphatidylethanolamine (13-methyl-tetradecanoyl, iso-C15) in the cytosol. isopentadecanoyl-phosphatidylserine decarboxylase (EC 4.1.1.65), encoded by WP_001572265.1 or A1UK_RS00950. MetaNetX MNXR28692.
- Glycerol 3-phosphate + H+ + fa6coa,Iso-C16:0 CoA Isohexadecanoyl-CoA → 1-isohexadecanoyl-sn-glycerol 3-phosphate (14-methyl-pentadecanoyl, iso-C16) + CoA in the cytosol. isohexadecanoyl-glycerol-3-phosphate O-acyltransferase (EC 2.3.1.15), encoded by (WP_001272796.1 or A1UK_RS01815) or (A1UK_RS17240 and A1UK_RS06970). MetaNetX MNXR28667.
- 1-isohexadecanoyl-sn-glycerol 3-phosphate (14-methyl-pentadecanoyl, iso-C16) + fa6coa,Iso-C16:0 CoA Isohexadecanoyl-CoA → CoA + H+ + 1,2-diisohexadecanoyl-sn-glycerol 3-phosphate (14-methyl-pentadecanoyl, iso-C16) in the cytosol. isohexadecanoyl-1-acylglycerol-3-phosphate O-acyltransferase (EC 2.3.1.51), encoded by A1UK_RS07175 or WP_000965712.1. MetaNetX MNXR28676.
- CTP + H+ + 1,2-diisohexadecanoyl-sn-glycerol 3-phosphate (14-methyl-pentadecanoyl, iso-C16) → CDP-1,2-diisohexadecanoylglycerol (14-methyl-pentadecanoyl, iso-C16) + Diphosphate in the cytosol. isohexadecanoyl-phosphatidate cytidylyltransferase (EC 2.7.7.41), encoded by A1UK_RS15640 or A1UK_RS22050. MetaNetX MNXR80506.
- CDP-1,2-diisohexadecanoylglycerol (14-methyl-pentadecanoyl, iso-C16) + Glycerol 3-phosphate → CMP + H+ + Phosphatidylglycerophosphate (14-methylpentadecanoyl, iso-C16) in the cytosol. isohexadecanoyl-CDPdiacylglycerolsn-glycerol-3-phosphate 3-phosphatidyltransferase (EC 2.7.8.5), encoded by WP_001160187.1 or A1UK_RS13060 or A1UK_RS15645. MetaNetX MNXR28721.
- H2O + Phosphatidylglycerophosphate (14-methylpentadecanoyl, iso-C16) → Phosphatidylglycerol (14-methylpentadecanoyl, iso-C16) + phosphate in the cytosol. isohexadecanoyl-Phosphatidylglycerophosphate phosphohydrolase (EC 3.1.3.27), encoded by (A1UK_RS20895 or WP_000154044.1) or (WP_001256530.1 or A1UK_RS16085). MetaNetX MNXR28727.
- CDP-1,2-diisohexadecanoylglycerol (14-methyl-pentadecanoyl, iso-C16) + L-serine → CMP + H+ + Phosphatidylserine (14-methyl-pentadecanoyl, iso-C16) in the cytosol. isohexadecanoyl-CDPdiacylglycerol-serine O-phosphatidyltransferase (EC 2.7.8.8), encoded by A1UK_RS09660. MetaNetX MNXR28688.
- H+ + Phosphatidylserine (14-methyl-pentadecanoyl, iso-C16) → CO2 + Phosphatidylethanolamine (14-methyl-pentadecanoyl, iso-C16) in the cytosol. isohexadecanoyl-phosphatidylserine decarboxylase (EC 4.1.1.65), encoded by A1UK_RS00950 or WP_001572265.1. MetaNetX MNXR28694.
- Glycerol 3-phosphate + fa11coa, Iso-C17:0 CoA Isoheptadecanoyl-CoA → 1-isoheptadecanoyl-sn-glycerol 3-phosphate (15-methyl-hexadecanoyl, iso-C17) + CoA in the cytosol. isoheptadecanoyl-glycerol-3-phosphate O-acyltransferase (EC 2.3.1.15), encoded by (A1UK_RS01815 or WP_001272796.1) or (A1UK_RS06970 and A1UK_RS17240). MetaNetX MNXR28662.
- 1-isoheptadecanoyl-sn-glycerol 3-phosphate (15-methyl-hexadecanoyl, iso-C17) + fa11coa, Iso-C17:0 CoA Isoheptadecanoyl-CoA → CoA + 1,2-diisoheptadecanoyl-sn-glycerol 3-phosphate (15-methyl-hexadecanoyl, iso-C17) in the cytosol. isoheptadecanoyl-1-acylglycerol-3-phosphate O-acyltransferase (EC 2.3.1.51), encoded by WP_000965712.1 or A1UK_RS07175. MetaNetX MNXR28672.
- CTP + H+ + 1,2-diisoheptadecanoyl-sn-glycerol 3-phosphate (15-methyl-hexadecanoyl, iso-C17) → CDP-1,2-diisoheptadecanoylglycerol (15-methyl-hexadecanoyl, iso-C17) + Diphosphate in the cytosol. isoheptadecanoyl-phosphatidate cytidylyltransferase (EC 2.7.7.41), encoded by A1UK_RS15640 or A1UK_RS22050. MetaNetX MNXR80501.
- CDP-1,2-diisoheptadecanoylglycerol (15-methyl-hexadecanoyl, iso-C17) + Glycerol 3-phosphate → CMP + H+ + Phosphatidylglycerophosphate (15-methyl-hexadecanoyl, iso-C17) in the cytosol. isoheptadecanoyl-CDPdiacylglycerolsn-glycerol-3-phosphate 3-phosphatidyltransferase (EC 2.7.8.5), encoded by A1UK_RS13060 or A1UK_RS15645 or WP_001160187.1. MetaNetX MNXR28716.
- H2O + Phosphatidylglycerophosphate (15-methyl-hexadecanoyl, iso-C17) → Phosphatidylglycerol (15-methyl-hexadecanoyl, iso-C17) + phosphate in the cytosol. isoheptadecanoyl-Phosphatidylglycerophosphate phosphohydrolase (EC 3.1.3.27), encoded by (A1UK_RS20895 or WP_000154044.1) or (A1UK_RS16085 or WP_001256530.1). MetaNetX MNXR28722.
- CDP-1,2-diisoheptadecanoylglycerol (15-methyl-hexadecanoyl, iso-C17) + L-serine → CMP + H+ + Phosphatidylserine (15-methyl-hexadecanoyl, iso-C17) in the cytosol. isoheptadecanoyl-CDPdiacylglycerol-serine O-phosphatidyltransferase (EC 2.7.8.8), encoded by A1UK_RS09660. MetaNetX MNXR28683.
- H+ + Phosphatidylserine (15-methyl-hexadecanoyl, iso-C17) → CO2 + Phosphatidylethanolamine (15-methyl-hexadecanoyl, iso-C17) in the cytosol. isoheptadecanoyl-phosphatidylserine decarboxylase (EC 4.1.1.65), encoded by A1UK_RS00950 or WP_001572265.1. MetaNetX MNXR28689.
- CTP + Glycerol 3-phosphate + H+ → CDPglycerol + Diphosphate in the cytosol. glycerol-3-phosphate cytidylyltransferase (EC 2.7.7.39), encoded by WP_000859542.1 or A1UK_RS21735. MetaNetX MNXR99874.
- Glycerol 3-phosphate + NAD+ ⇌ Dihydroxyacetone phosphate + H+ + NADH in the cytosol. Glycerol-3-Phosphate Dehydrogenase (NAD) (EC 1.1.1.94), encoded by A1UK_RS03590 or A1UK_RS03590. MetaNetX MNXR2438.
- Dihydroxyacetone phosphate + H2O → glycerone + phosphate in the cytosol. Alkaline Phosphatase (EC 3.1.3.1), encoded by (A1UK_RS21085 or WP_000814389.1) or WP_000114248.1. MetaNetX MNXR662.
- Acyl coenzyme A + Dihydroxyacetone phosphate ⇌ 1-acylglycerone 3-phosphate(2-) + CoA + H+ in the cytosol. Acyl-CoA:glycerone-phosphate O-acyltransferase, encoded by WP_001122786.1 or A1UK_RS01995.
- Glycerol 3-phosphate + NADP+ → Dihydroxyacetone phosphate + H+ + NADPH in the cytosol. glycerol-3-phosphate dehydrogenase (NADP) (EC 1.1.1.94), encoded by A1UK_RS03590 or A1UK_RS03590. Rhea 11099; KEGG R00844; MetaNetX MNXR99877.
- Glycerol 3-phosphate + Ubiquinone-8 → Dihydroxyacetone phosphate + Ubiquinol-8 in the cytosol. glycerol-3-phosphate dehydrogenase (ubiquinone-8) (EC 1.1.99.5), encoded by WP_000448169.1. MetaNetX MNXR69074.
- Glycerol 3-phosphate + Menaquinone 8 → Dihydroxyacetone phosphate + Menaquinol 8 in the cytosol. glycerol-3-phosphate dehydrogenase (menaquinone-8) (EC 1.1.99.5), encoded by A1UK_RS05235 or ((A1UK_RS11310 or WP_001571687.1) and A1UK_RS11315). MetaNetX MNXR26706.
- 2-Demethylmenaquinone 8 + Glycerol 3-phosphate → 2-Demethylmenaquinol 8 + Dihydroxyacetone phosphate in the cytosol. glycerol-3-phosphate dehydrogenase (demethylmenaquinone-8) (EC 1.1.99.5), encoded by A1UK_RS05235 or (A1UK_RS11315 and (WP_001571687.1 or A1UK_RS11310)). MetaNetX MNXR69075.
- FAD + Glycerol 3-phosphate → Dihydroxyacetone phosphate + FADH2 in the cytosol. glycerol 3 phosphate dehydrogenase FAD irreversible, encoded by (WP_001571687.1 or A1UK_RS11310) or A1UK_RS05235 or A1UK_RS11315 or WP_000448169.1.
- CDP-1,2-ditetradecanoylglycerol + L-serine → CMP + H+ + phosphatidylserine (ditetradecanoyl, n-C14:0) in the cytosol. Phosphatidylserine syntase (n-C14:0) (EC 2.7.8.8), encoded by A1UK_RS09660. MetaNetX MNXR69813.
- H+ + phosphatidylserine (ditetradecanoyl, n-C14:0) → CO2 + phosphatidylethanolamine (ditetradecanoyl, n-C14:0) in the cytosol. Phosphatidylserine decarboxylase (n-C14:0) (EC 4.1.1.65), encoded by A1UK_RS00950 or WP_001572265.1. MetaNetX MNXR69802.
- N-Acyl-L-amino acid + H2O ⇌ R total + H+ + L-2-Amino acid in the cytosol. N-Acyl-L-amino-acid amidohydrolase, encoded by WP_001277801.1.
- ATP + CoA + Pimelate → AMP + Pimeloyl-CoA + Diphosphate in the cytosol. 6-carboxyhexanoate-CoA ligase (EC 6.2.1.14), no gene assigned. MetaNetX MNXR1141.
- 1,2-Diacyl-sn-glycerol (didodecanoyl, n-C12:0) + ATP → ADP + H+ + 1,2-didodecanoyl-sn-glycerol 3-phosphate in the cytosol. diacylglycerol kinase (n-C12:0) (EC 2.7.1.107), encoded by WP_000002907.1 or A1UK_RS01810. MetaNetX MNXR94179.
- 1,2-Diacyl-sn-glycerol (ditetradecanoyl, n-C14:0) + ATP → ADP + H+ + 1,2-ditetradecanoyl-sn-glycerol 3-phosphate in the cytosol. diacylglycerol kinase (n-C14:0) (EC 2.7.1.107), encoded by WP_000002907.1 or A1UK_RS01810. MetaNetX MNXR94180.
- 1,2-Diacyl-sn-glycerol (ditetradec-7-enoyl, n-C14:1) + ATP → ADP + H+ + 1,2-ditetradec-7-enoyl-sn-glycerol 3-phosphate in the cytosol. diacylglycerol kinase (n-C14:1) (EC 2.7.1.107), encoded by WP_000002907.1 or A1UK_RS01810. MetaNetX MNXR94181.
- 1,2-Diacyl-sn-glycerol (dihexadecanoyl, n-C16:0) + ATP → ADP + H+ + 1,2-dihexadecanoyl-sn-glycerol 3-phosphate in the cytosol. diacylglycerol kinase (n-C16:0) (EC 2.7.1.107), encoded by A1UK_RS01810 or WP_000002907.1. MetaNetX MNXR82117.
- 1,2-Diacyl-sn-glycerol (dihexadec-9-enoyl, n-C16:1) + ATP → ADP + H+ + 1,2-dihexadec-9-enoyl-sn-glycerol 3-phosphate in the cytosol. diacylglycerol kinase (n-C16:1) (EC 2.7.1.107), encoded by A1UK_RS01810 or WP_000002907.1. MetaNetX MNXR94182.
- 1,2-Diacyl-sn-glycerol (dioctadecanoyl, n-C18:0) + ATP → ADP + H+ + 1,2-dioctadecanoyl-sn-glycerol 3-phosphate in the cytosol. diacylglycerol kinase (n-C18:0) (EC 2.7.1.107), encoded by A1UK_RS01810 or WP_000002907.1. MetaNetX MNXR94183.
- 1,2-Diacyl-sn-glycerol (dioctadec-11-enoyl, n-C18:1) + ATP → ADP + H+ + 1,2-dioctadec-11-enoyl-sn-glycerol 3-phosphate in the cytosol. diacylglycerol kinase (n-C18:1) (EC 2.7.1.107), encoded by A1UK_RS01810 or WP_000002907.1. MetaNetX MNXR94184.
- (2-Aminoethyl)phosphonate + CTP + H+ → CMP-2-aminoethylphosphonate + Diphosphate in the cytosol. Ethanolamine-Phosphate Cytidylyltransferase (EC 2.7.7.14), encoded by A1UK_RS19615.
- sn-Glycero-3-phosphocholine + H2O → Choline + Glycerol 3-phosphate + H+ in the cytosol. Glycerophosphodiester Phosphodiesterase (Glycerophosphocholine) (EC 3.1.4.2, 3.1.4.46), encoded by (WP_000073573.1 or A1UK_RS05115 or WP_000779074.1) or A1UK_RS11325. Rhea 16064; KEGG R01030; MetaNetX MNXR100410.
- Choline + NADP+ ⇌ betaine aldehyde + H+ + NADPH in the cytosol. Choline dehydrogenase (NADP), encoded by WP_001058802.1 or A1UK_RS15345 or WP_000135343.1 or A1UK_RS16585 or A1UK_RS02670 or A1UK_RS00425 or A1UK_RS04245.
- cholesterol + Phosphatidylcholine → lysophosphatidylcholine + cholesterol ester in the cytosol. Phosphatidylcholine:Sterol O-Acyltransferase (EC 2.3.1.43), encoded by A1UK_RS19035 or WP_000118820.1. Rhea 21207; KEGG R02114.
- 2-Acyl-Sn-Glycero-3-Phosphocholine ⇌ lysophosphatidylcholine in the cytosol. Lysolecithin 2,3-acylmutase, encoded by WP_000071137.1 or A1UK_RS06395.
- 1,2-Dianteisoheptadecanoyl-sn-glycerol + ATP → ADP + H+ + 1,2-dianteisoheptadecanoyl-sn-glycerol 3-phosphate (14-methyl-hexadecanoyl, anteiso-C17) in the cytosol. anteisoheptadecanoyl-Diacylglycerol kinase (EC 2.7.1.107), encoded by WP_000002907.1 or A1UK_RS01810. MetaNetX MNXR28711.
- 1,2-Dianteisopentadecanoyl-sn-glycerol + ATP → ADP + H+ + 1,2-dianteisopentadecanoyl-sn-glycerol 3-phosphate (12-methyl-tetradecanoyl, anteiso-C15) in the cytosol. anteisopentadecanoyl-Diacylglycerol kinase (EC 2.7.1.107), encoded by WP_000002907.1 or A1UK_RS01810. MetaNetX MNXR28714.
- 1,2-Diisoheptadecanoyl-sn-glycerol + ATP → ADP + H+ + 1,2-diisoheptadecanoyl-sn-glycerol 3-phosphate (15-methyl-hexadecanoyl, iso-C17) in the cytosol. isoheptadecanoyl-Diacylglycerol kinase (EC 2.7.1.107), encoded by WP_000002907.1 or A1UK_RS01810. MetaNetX MNXR28710.
- 1,2-Diisohexadecanoyl-sn-glycerol + ATP → ADP + H+ + 1,2-diisohexadecanoyl-sn-glycerol 3-phosphate (14-methyl-pentadecanoyl, iso-C16) in the cytosol. isohexadecanoyl-Diacylglycerol kinase (EC 2.7.1.107), encoded by WP_000002907.1 or A1UK_RS01810. MetaNetX MNXR28715.
- 1,2-Diisopentadecanoyl-sn-glycerol + ATP → ADP + H+ + 1,2-diisopentadecanoyl-sn-glycerol 3-phosphate (13-methyl-tetradecanoyl, iso-C15) in the cytosol. isopentadecanoyl-Diacylglycerol kinase (EC 2.7.1.107), encoded by WP_000002907.1 or A1UK_RS01810. MetaNetX MNXR28713.
- 1,2-Diisotetradecanoyl-sn-glycerol + ATP → ADP + H+ + 1,2-diisotetradecanoyl-sn-glycerol 3-phosphate (12-methyl-tridecanoyl, iso-C14) in the cytosol. isotetradecanoyl-Diacylglycerol kinase (EC 2.7.1.107), encoded by WP_000002907.1 or A1UK_RS01810. MetaNetX MNXR28712.
- 1-Acyl-sn-glycero-3-phosphoethanolamine (n-C12:0) + H2O → laurate + sn-Glycero-3-phosphoethanolamine + H+ in the cytosol. Lysophospholipase L1 (2-acylglycerophosphoethanolamine, n-C12:0) (EC 3.1.1.5), encoded by A1UK_RS02985 or WP_000487654.1. MetaNetX MNXR94194.
- sn-Glycero-3-phosphoethanolamine + H2O → Ethanolamine + Glycerol 3-phosphate + H+ in the cytosol. Glycerophosphodiester phosphodiesterase (Glycerophosphoethanolamine) (EC 3.1.4.46), encoded by (WP_000779074.1 or A1UK_RS05115 or WP_000073573.1) or A1UK_RS11325. MetaNetX MNXR2803.
- 1-Acyl-sn-glycero-3-phosphoethanolamine (n-C14:0) + H2O → sn-Glycero-3-phosphoethanolamine + H+ + tetradecanoate (n-C14:0) in the cytosol. Lysophospholipase L1 (2-acylglycerophosphoethanolamine, n-C14:0) (EC 3.1.1.5), encoded by A1UK_RS02985 or WP_000487654.1. MetaNetX MNXR3277.
- 1-Acyl-sn-glycero-3-phosphoethanolamine (n-C14:1) + H2O → sn-Glycero-3-phosphoethanolamine + H+ + tetradecenoate (n-C14:1) in the cytosol. Lysophospholipase L1 (2-acylglycerophosphoethanolamine, n-C14:1) (EC 3.1.1.5), encoded by A1UK_RS02985 or WP_000487654.1. MetaNetX MNXR94195.
- 1-Acyl-sn-glycero-3-phosphoethanolamine (n-C16:0) + H2O → sn-Glycero-3-phosphoethanolamine + H+ + Hexadecanoate (n-C16:0) in the cytosol. Lysophospholipase L1 (2-acylglycerophosphoethanolamine, n-C16:0) (EC 3.1.1.5), encoded by A1UK_RS02985 or WP_000487654.1. MetaNetX MNXR3279.
- 1-Acyl-sn-glycero-3-phosphoethanolamine (n-C16:1) + H2O → sn-Glycero-3-phosphoethanolamine + H+ + Hexadecenoate (n-C16:1) in the cytosol. Lysophospholipase L1 (2-acylglycerophosphoethanolamine, n-C16:1) (EC 3.1.1.5), encoded by WP_000487654.1 or A1UK_RS02985. MetaNetX MNXR94196.
- 1-Acyl-sn-glycero-3-phosphoethanolamine (n-C18:0) + H2O → sn-Glycero-3-phosphoethanolamine + H+ + octadecanoate (n-C18:0) in the cytosol. Lysophospholipase L1 (2-acylglycerophosphoethanolamine, n-C18:0) (EC 3.1.1.5), encoded by WP_000487654.1 or A1UK_RS02985. MetaNetX MNXR80382.
- 1-Acyl-sn-glycero-3-phosphoethanolamine (n-C18:1) + H2O → sn-Glycero-3-phosphoethanolamine + H+ + octadecenoate (n-C18:1) in the cytosol. Lysophospholipase L1 (2-acylglycerophosphoethanolamine, n-C18:1) (EC 3.1.1.5), encoded by WP_000487654.1 or A1UK_RS02985. MetaNetX MNXR80383.
- 1-Acyl-sn-glycero-3-phosphoglycerol (n-C12:0) + H2O → laurate + Glycerophosphoglycerol + H+ in the cytosol. Lysophospholipase L1 (2-acylglycerophosphoglycerol, n-C12:0) (EC 3.1.1.5), encoded by WP_000487654.1 or A1UK_RS02985. MetaNetX MNXR94197.
- Glycerophosphoglycerol + H2O → Glycerol 3-phosphate + Glycerol + H+ in the cytosol. Glycerophosphodiester phosphodiesterase (Glycerophosphoglycerol) (EC 3.1.4.46), encoded by (WP_000779074.1 or A1UK_RS05115 or WP_000073573.1) or A1UK_RS11325. MetaNetX MNXR69183.
- 1-Acyl-sn-glycero-3-phosphoglycerol (n-C14:0) + H2O → Glycerophosphoglycerol + H+ + tetradecanoate (n-C14:0) in the cytosol. Lysophospholipase L1 (2-acylglycerophosphoglycerol, n-C14:0) (EC 3.1.1.5), encoded by A1UK_RS02985 or WP_000487654.1. MetaNetX MNXR94198.
- 1-Acyl-sn-glycero-3-phosphoglycerol (n-C14:1) + H2O → Glycerophosphoglycerol + H+ + tetradecenoate (n-C14:1) in the cytosol. Lysophospholipase L1 (2-acylglycerophosphoglycerol, n-C14:1) (EC 3.1.1.5), encoded by WP_000487654.1 or A1UK_RS02985. MetaNetX MNXR94199.
- 1-Acyl-sn-glycero-3-phosphoglycerol (n-C16:0) + H2O → Glycerophosphoglycerol + H+ + Hexadecanoate (n-C16:0) in the cytosol. Lysophospholipase L1 (2-acylglycerophosphoglycerol, n-C16:0) (EC 3.1.1.5), encoded by A1UK_RS02985 or WP_000487654.1. MetaNetX MNXR94200.
- 1-Acyl-sn-glycero-3-phosphoglycerol (n-C16:1) + H2O → Glycerophosphoglycerol + H+ + Hexadecenoate (n-C16:1) in the cytosol. Lysophospholipase L1 (2-acylglycerophosphoglycerol, n-C16:1) (EC 3.1.1.5), encoded by A1UK_RS02985 or WP_000487654.1. MetaNetX MNXR94201.
- 1-Acyl-sn-glycero-3-phosphoglycerol (n-C18:0) + H2O → Glycerophosphoglycerol + H+ + octadecanoate (n-C18:0) in the cytosol. Lysophospholipase L1 (2-acylglycerophosphoglycerol, n-C18:0) (EC 3.1.1.5), encoded by A1UK_RS02985 or WP_000487654.1. MetaNetX MNXR94202.
- 1-Acyl-sn-glycero-3-phosphoglycerol (n-C18:1) + H2O → Glycerophosphoglycerol + H+ + octadecenoate (n-C18:1) in the cytosol. Lysophospholipase L1 (2-acylglycerophosphoglycerol, n-C18:1) (EC 3.1.1.5), encoded by A1UK_RS02985 or WP_000487654.1. MetaNetX MNXR69346.
- 2-dodecanoyl-sn-glycerol 3-phosphate + H2O → laurate + Glycerol 3-phosphate + 2 H+ in the cytosol. Lysophospholipase L2 (2-acylglycerophosphotidate, n-C12:0) (EC 3.1.1.5), encoded by A1UK_RS02985 or WP_000487654.1. MetaNetX MNXR69347.
- 2-tetradecanoyl-sn-glycerol 3-phosphate + H2O → Glycerol 3-phosphate + 2 H+ + tetradecanoate (n-C14:0) in the cytosol. Lysophospholipase L2 (2-acylglycerophosphotidate, n-C14:0) (EC 3.1.1.5), encoded by A1UK_RS02985 or WP_000487654.1. MetaNetX MNXR69348.
- 2-tetradec-7-enoyl-sn-glycerol 3-phosphate + H2O → Glycerol 3-phosphate + 2 H+ + tetradecenoate (n-C14:1) in the cytosol. Lysophospholipase L2 (2-acylglycerophosphotidate, n-C14:1) (EC 3.1.1.5), encoded by WP_000487654.1 or A1UK_RS02985. MetaNetX MNXR69349.
- 2-hexadecanoyl-sn-glycerol 3-phosphate + H2O → Glycerol 3-phosphate + 2 H+ + Hexadecanoate (n-C16:0) in the cytosol. Lysophospholipase L2 (2-acylglycerophosphotidate, n-C16:0) (EC 3.1.1.5), encoded by WP_000487654.1 or A1UK_RS02985. MetaNetX MNXR83224.
- 2-hexadec-9-enoyl-sn-glycerol 3-phosphate + H2O → Glycerol 3-phosphate + 2 H+ + Hexadecenoate (n-C16:1) in the cytosol. Lysophospholipase L2 (2-acylglycerophosphotidate, n-C16:1) (EC 3.1.1.5), encoded by A1UK_RS02985 or WP_000487654.1. MetaNetX MNXR80385.
- 2-octadecanoyl-sn-glycerol 3-phosphate + H2O → Glycerol 3-phosphate + 2 H+ + octadecanoate (n-C18:0) in the cytosol. Lysophospholipase L2 (2-acylglycerophosphotidate, n-C18:0) (EC 3.1.1.5), encoded by WP_000487654.1 or A1UK_RS02985. MetaNetX MNXR83225.
- 2-octadec-11-enoyl-sn-glycerol 3-phosphate + H2O → Glycerol 3-phosphate + 2 H+ + octadecenoate (n-C18:1) in the cytosol. Lysophospholipase L2 (2-acylglycerophosphotidate, n-C18:1) (EC 3.1.1.5), encoded by WP_000487654.1 or A1UK_RS02985. MetaNetX MNXR69352.
- 2-Acyl-sn-glycero-3-phosphoethanolamine (n-C12:0) + H2O → laurate + sn-Glycero-3-phosphoethanolamine + H+ in the cytosol. Lysophospholipase L2 (2-acylglycerophosphoethanolamine, n-C12:0) (EC 3.1.1.5), encoded by WP_000487654.1 or A1UK_RS02985. MetaNetX MNXR94217.
- 2-Acyl-sn-glycero-3-phosphoethanolamine (n-C14:0) + H2O → sn-Glycero-3-phosphoethanolamine + H+ + tetradecanoate (n-C14:0) in the cytosol. Lysophospholipase L2 (2-acylglycerophosphoethanolamine, n-C14:0) (EC 3.1.1.5), encoded by WP_000487654.1 or A1UK_RS02985. MetaNetX MNXR3312.
- 2-Acyl-sn-glycero-3-phosphoethanolamine (n-C14:1) + H2O → sn-Glycero-3-phosphoethanolamine + H+ + tetradecenoate (n-C14:1) in the cytosol. Lysophospholipase L2 (2-acylglycerophosphoethanolamine, n-C14:1) (EC 3.1.1.5), encoded by A1UK_RS02985 or WP_000487654.1. MetaNetX MNXR94218.
- 2-Acyl-sn-glycero-3-phosphoethanolamine (n-C16:0) + H2O → sn-Glycero-3-phosphoethanolamine + H+ + Hexadecanoate (n-C16:0) in the cytosol. Lysophospholipase L2 (2-acylglycerophosphoethanolamine, n-C16:0) (EC 3.1.1.5), encoded by WP_000487654.1 or A1UK_RS02985. MetaNetX MNXR69370.
- 2-Acyl-sn-glycero-3-phosphoethanolamine (n-C16:1) + H2O → sn-Glycero-3-phosphoethanolamine + H+ + Hexadecenoate (n-C16:1) in the cytosol. Lysophospholipase L2 (2-acylglycerophosphoethanolamine, n-C16:1) (EC 3.1.1.5), encoded by WP_000487654.1 or A1UK_RS02985. MetaNetX MNXR94219.
- 2-Acyl-sn-glycero-3-phosphoethanolamine (n-C18:0) + H2O → sn-Glycero-3-phosphoethanolamine + H+ + octadecanoate (n-C18:0) in the cytosol. Lysophospholipase L2 (2-acylglycerophosphoethanolamine, n-C18:0) (EC 3.1.1.5), encoded by WP_000487654.1 or A1UK_RS02985. MetaNetX MNXR69371.
- 2-Acyl-sn-glycero-3-phosphoethanolamine (n-C18:1) + H2O → sn-Glycero-3-phosphoethanolamine + H+ + octadecenoate (n-C18:1) in the cytosol. Lysophospholipase L2 (2-acylglycerophosphoethanolamine, n-C18:1) (EC 3.1.1.5), encoded by WP_000487654.1 or A1UK_RS02985. MetaNetX MNXR94220.
- 2-Acyl-sn-glycero-3-phosphoglycerol (n-C12:0) + H2O → laurate + Glycerophosphoglycerol + H+ in the cytosol. Lysophospholipase L2 (2-acylglycerophosphoglycerol, n-C12:0) (EC 3.1.1.5), encoded by A1UK_RS02985 or WP_000487654.1. MetaNetX MNXR94221.
- 2-Acyl-sn-glycero-3-phosphoglycerol (n-C14:0) + H2O → Glycerophosphoglycerol + H+ + tetradecanoate (n-C14:0) in the cytosol. Lysophospholipase L2 (2-acylglycerophosphoglycerol, n-C14:0) (EC 3.1.1.5), encoded by WP_000487654.1 or A1UK_RS02985. MetaNetX MNXR94222.
- 2-Acyl-sn-glycero-3-phosphoglycerol (n-C14:1) + H2O → Glycerophosphoglycerol + H+ + tetradecenoate (n-C14:1) in the cytosol. Lysophospholipase L2 (2-acylglycerophosphoglycerol, n-C14:1) (EC 3.1.1.5), encoded by WP_000487654.1 or A1UK_RS02985. MetaNetX MNXR94223.
- 2-Acyl-sn-glycero-3-phosphoglycerol (n-C16:0) + H2O → Glycerophosphoglycerol + H+ + Hexadecanoate (n-C16:0) in the cytosol. Lysophospholipase L2 (2-acylglycerophosphoglycerol, n-C16:0) (EC 3.1.1.5), encoded by A1UK_RS02985 or WP_000487654.1. MetaNetX MNXR94224.
- 2-Acyl-sn-glycero-3-phosphoglycerol (n-C16:1) + H2O → Glycerophosphoglycerol + H+ + Hexadecenoate (n-C16:1) in the cytosol. Lysophospholipase L2 (2-acylglycerophosphoglycerol, n-C16:1) (EC 3.1.1.5), encoded by A1UK_RS02985 or WP_000487654.1. MetaNetX MNXR94225.
- 2-Acyl-sn-glycero-3-phosphoglycerol (n-C18:0) + H2O → Glycerophosphoglycerol + H+ + octadecanoate (n-C18:0) in the cytosol. Lysophospholipase L2 (2-acylglycerophosphoglycerol, n-C18:0) (EC 3.1.1.5), encoded by A1UK_RS02985 or WP_000487654.1. MetaNetX MNXR94226.
- 2-Acyl-sn-glycero-3-phosphoglycerol (n-C18:1) + H2O → Glycerophosphoglycerol + H+ + octadecenoate (n-C18:1) in the cytosol. Lysophospholipase L2 (2-acylglycerophosphoglycerol, n-C18:1) (EC 3.1.1.5), encoded by WP_000487654.1 or A1UK_RS02985. MetaNetX MNXR94227.
- H2O + Serine phosphoethanolamine ⇌ O-phosphonatoethanaminium(1-) + H+ + L-serine in the cytosol. Serine-phosphoethanolamine ethanolaminephosphohydrolase, encoded by A1UK_RS07090.
- CTP + O-phosphonatoethanaminium(1-) + H+ → CDP-ethanolamine(1-) + Diphosphate in the cytosol. Phosphoethanolamine Cytidyltransferase (EC 2.7.7.14), encoded by A1UK_RS19615. Rhea 24595; KEGG R02038; MetaNetX MNXR102498.
- 1-alkyl 2-acylglycerol + CDP-ethanolamine(1-) + H+ → 1-alkyl 2-acylglycerol 3-phosphoethanolamine + CMP + H2O in the cytosol. Alkyl Acylglycerol Phosphoethanolamine Transferase, encoded by A1UK_RS22495 or WP_000964122.1.
- S-Adenosyl-L-methionine + O-phosphonatoethanaminium(1-) ⇌ N-methylethanolaminium phosphate(1-) + S-Adenosyl-L-homocysteine + H+ in the cytosol. S-Adenosyl-L-Methionine:Ethanolamine-Phosphate N-Methyltransferase (EC 2.1.1.103), encoded by WP_000139085.1. KEGG R02037; MetaNetX MNXR105345.
- N-methylethanolaminium phosphate(1-) + CTP + H+ ⇌ CDP-N-methylethanolamine + Diphosphate in the cytosol. CTP:N-methylethanolamine-phosphate cytidylyltransferase, encoded by WP_000246132.1 or A1UK_RS09440.

Subsystem: Glycerophospholipid metabolism